Peptidoglycan Metabolism in an organism or community that the file does not name
Subsystem of iCTH669 (jonathanrsr/ChE-411-Project), a genome-scale metabolic model of an organism or community that the file does not name. It holds 4 reactions and 6 genes.
The model file names no subsystems; reactions are grouped by the subsystem or pathway that their identifiers have in BiGG, VMH, KEGG or MetaCyc, so a group may be only a fragment of its pathway.

1. UDP-N-acetylglucosamine-N-acetylmuramyl-(pentapeptide)pyrophosphoryl-undecaprenol N-acetylglucosamine transferase (UAGPT2), EC 2.4.1.227
   MurAcoyl L Ala D gamma Glu L Lys D Ala D Ala diphospho undecaprenol c + UDP N acetylglucosamine c → Undecaprenyl diphospho N acetylmuramoyl N acetylglucosamine L alanyl gamma D glutamyl L lysyl D alanyl D alanine c + UDP_c + H plus c  (cytosol)
   Genes: GenBank_UDP__N__acetylglucosamine____N__acetylmuramyl__pentapeptide_pyrophosphoryl__undecaprenol_N__acetylglucosamine_transferase_Clo1313_1244
   Rhea 23192, 23193, 23194, 23195; KEGG R05662, R06173; MetaNetX MNXR55984

2. Glutamine synthetase (uaaGgla) (GLNSP2), EC 6.3.5.-, 6.3.1.2
   ATP_c + NH3_c + Undecaprenyl diphospho N acetylmuramoyl N acetylglucosamine L alanyl gamma D glutamyl L lysyl D alanyl D alanine c → ADP_c + H plus c + Phosphate_c + Undecaprenyl diphospho N acetylmuramoyl N acetylglucosamine L alanyl D isoglutaminyl L lysyl D alanyl D alanine c  (cytosol)
   Genes: GenBank_glutamine_synthetase_catalytic_region_Clo1313_1357 or GenBank_glutamine_synthetase,_type_I_Clo1313_2031 or GenBank_glutamine_synthetase_catalytic_region_Clo1313_2038 or GenBank_glutamine_synthetase_catalytic_region_Clo1313_2303
   KEGG R05030

3. UDP-N-acetylmuramoyl-L-alanyl-D-glutamyl-L-lysine synthetase (gamma-glutamate) (UAAGLS2), EC 6.3.2.7
   ATP_c + L Lysine c + UDP N acetylmuramoyl L alanyl D glutamate c → ADP_c + H plus c + Phosphate_c + UDP N acetylmuramoyl L alanyl gamma D glutamyl L lysine c  (cytosol)
   KEGG R02786

4. UDP-N-acetylmuramoyl-L-alanyl-D-glutamyl-L-lysyl-D-alanyl-D-alanine synthetase (gamma-glutamate) (UGLDDS2), EC 6.3.2.10
   ATP_c + Ala Ala c + UDP N acetylmuramoyl L alanyl gamma D glutamyl L lysine c → ADP_c + H plus c + Phosphate_c + UDPMurAcoyl L Ala D gamma Glu L Lys D Ala D Ala c  (cytosol)
   Genes: GenBank_UDP__N__acetylmuramoylalanyl__D__glutamyl__2,6__diaminopimelate/D__alanyl__D__alanyl_ligase_Clo1313_1241
   KEGG R04573; MetaNetX MNXR56012